De Novo Triacylglycerol Biosynthesis TG(22:0/14:1(9Z)/20:3(8Z,11Z,14Z)) (SMP0036082, PW036984)

Organism: Homo sapiens
Category: Metabolic

Description
A triglyceride (TG, triacylglycerol, TAG, or triacylglyceride) is an ester derived from glycerol and three fatty acids. Triglycerides are the main constituents of body fat in humans and other animals, as well as vegetable fat. They are also present in the blood to enable the bidirectional transference of adipose fat and blood glucose from the liver, and are a major component of human skin oils. (Wikipedia) De novo biosynthesis of triglycerides is also known as the phosphatidic acid pathway, and it is mainly associated with the liver and adipose tissue. All membrane-localized enzymes are coloured dark green in the image. First, dihydroxyacetone phosphate (or glycerone phosphate) from glycolysis is used by the cytosolic enzyme glycerol-3-phosphate dehydrogenase [NAD(+)] to synthesize sn-glycerol 3-phosphate. Second, the mitochondrial outer membrane enzyme glycerol-3-phosphate acyltransferase esterifies an acyl-group to the sn-1 position of sn-glycerol 3-phosphate to form 1-acyl-sn-glycerol 3-phosphate (lysophosphatidic acid or LPA). The next three steps are localized to the endoplasmic reticulum membrane. The enzyme 1-acyl-sn-glycerol-3-phosphate acyltransferase converts LPA into phosphatidic acid (1,2-diacyl-sn-glycerol 3-phosphate) by esterifying an acyl-group to the sn-2 position of the glycerol backbone. Next, magnesium-dependent phosphatidate phosphatase catalyzes the conversion of phosphatidic acid into diacylglycerol. Last, the enzyme diacylglycerol O-acyltransferase synthesizes triacylglycerol from diacylglycerol and a fatty acyl-CoA.

Reactions and transport
1. NADH + Dihydroxyacetone phosphate + Hydrogen Ion => NAD + Glycerol 3-phosphate; enzyme: Glycerol-3-phosphate dehydrogenase [NAD(+)], cytoplasmic (GPD1)
2. Docosanoyl-CoA + Glycerol 3-phosphate => Coenzyme A + LPA(22:0/0:0); enzyme: Glycerol-3-phosphate acyltransferase 1, mitochondrial (GPAM)
3. Myristoleoyl-CoA + LPA(22:0/0:0) => Coenzyme A + PA(22:0/14:1(9Z)); enzyme: 1-acyl-sn-glycerol-3-phosphate acyltransferase alpha (AGPAT1)
4. PA(22:0/14:1(9Z)) + Water => DG(22:0/14:1(9Z)/0:0) + Phosphate; enzyme: Phosphatidate phosphatase LPIN1 (LPIN1)
5. DG(22:0/14:1(9Z)/0:0) + Dihomo-gamma-Linolenoyl-CoA => TG(22:0/14:1(9Z)/20:3(8Z,11Z,14Z)) + Coenzyme A; enzyme: Diacylglycerol O-acyltransferase 1 (DGAT1)

Linked pathways
Glycolysis via Dihydroxyacetone phosphate

Proteins
Glycerol-3-phosphate acyltransferase 1, mitochondrial (GPAM, Q9HCL2); Glycerol-3-phosphate dehydrogenase [NAD(+)], cytoplasmic (GPD1, P21695); 1-acyl-sn-glycerol-3-phosphate acyltransferase alpha (AGPAT1, Q99943); Diacylglycerol O-acyltransferase 1 (DGAT1, O75907); Phosphatidate phosphatase LPIN1 (LPIN1, Q14693)

Metabolites
Coenzyme A; DG(22:0/14:1(9Z)/0:0); Dihomo-gamma-Linolenoyl-CoA; Dihydroxyacetone phosphate; Docosanoyl-CoA; Glycerol 3-phosphate; Hydrogen Ion; LPA(22:0/0:0); Myristoleoyl-CoA; NAD; NADH; PA(22:0/14:1(9Z)); Phosphate; TG(22:0/14:1(9Z)/20:3(8Z,11Z,14Z)); Water

References
PMID 18238778, PMID 21873652, PMID 16214399, PMID 8944226, PMID 24549054, PMID 7772607, PMID 14702039, PMID 17974005